Fructose and mannose metabolism in Bacteroides stercoris
Subsystem of 46506.2062 (emmamglass/Bacterial_Pathogens_GENRE_Database), a genome-scale metabolic model of Bacteroides stercoris. It holds 16 reactions and 27 genes.
The model file names no subsystems; reactions are grouped by the subsystem or pathway that their identifiers have in BiGG, VMH, KEGG or MetaCyc, so a group may be only a fragment of its pathway.
Gene identifiers with a prefix, such as fll:EI427_17620, appear to be sequence matches in KEGG and can belong to other species.

1. beta-D-mannan hydrolases (rxn15184_c), EC 3.2.1.25
   1,4-beta-D-Mannan + H2O <=> 2 beta-D-Mannose  (cytosol)
   Genes: fll:EI427_17620 or clc:Calla_0017 or flm:MY04_5412

2. L-Rhamnose ketol-isomerase (rxn15338_c), EC 5.3.1.14
   alpha-L-Rhamnose <=> L-Rhamnulose  (cytosol)
   Genes: bun:Bun01g_02960

3. ATP:L-rhamnulose 1-phosphotransferase (rxn02161_c), EC 2.7.1.5
   ATP + L-Rhamnulose <=> L-Rhamnulose 1-phosphate + ADP + H+  (cytosol)
   Genes: bun:Bun01g_02970

4. L-Rhamnulose-1-phosphate lactaldehyde-lyase (rxn01621_c), EC 4.1.2.19
   L-Rhamnulose 1-phosphate <=> Glycerone-phosphate + L-Lactaldehyde  (cytosol)
   Genes: bcel:BcellWH2_02084

5. D-Fructose 1-phosphate D-glyceraldehyde-3-phosphate-lyase (rxn38459_c), EC 4.1.2.13
   D-fructose-1-phosphate <=> D-Glyceraldehyde + Glycerone-phosphate  (cytosol)
   Genes: bun:Bun01g_20850

6. D-Mannose 6-phosphate 1,6-phosphomutase (rxn32754_c), EC 5.4.2.8
   D-Mannose1-phosphate <=> D-mannose-6-phosphate  (cytosol)
   Genes: bun:Bun01g_00560

7. D-mannose-6-phosphate aldose-ketose-isomerase (rxn32684_c), EC 5.3.1.8
   D-mannose-6-phosphate <=> 6-O-phosphonato-beta-D-fructofuranose  (cytosol)
   Genes: bun:Bun01g_21850 or obt:OPIT5_14900

8. ATP:D-fructose 6-phosphotransferase (rxn32658_c), EC 2.7.1.1, 2.7.1.4
   D-Fructose + ATP <=> ADP + H+ + 6-O-phosphonato-beta-D-fructofuranose  (cytosol)
   Genes: bhl:Bache_0616 or bun:Bun01g_18200 or bme:BMEI1779

9. Diphosphate:Beta-D-Fructose-6-Phosphate 1-Phosphotransferase (rxn15298_c), EC 2.7.1.90
   PPi + 6-O-phosphonato-beta-D-fructofuranose <=> 1,6-di-O-phosphonato-beta-D-fructofuranose + Phosphate + H+  (cytosol)
   Genes: bun:Bun01g_21510 or bcel:BcellWH2_02479

10. L-Fucose Aldose-Ketose-Isomerase (rxn02263_c), EC 5.3.1.25, 5.3.1.3
   L-Fucose <=> L-Fuculose  (cytosol)
   Genes: capr:EQM14_13655

11. alpha-D-Glucose aldose-ketose-isomerase (rxn32387_c), EC 5.3.1.5
   ALPHA-D-GLUCOSE <=> D-Fructose  (cytosol)
   Genes: bun:Bun01g_27390

12. beta-D-Fructan fructohydrolase (rxn15088_c), EC 3.2.1.80
   Levan + H2O <=> D-Fructose  (cytosol)
   Genes: bzg:C4H11_05075 or marf:CJ739_2575 or psac:PSM36_0293

13. Mannose-1-Phosphate Guanylyltransferase (rxn33633_c), EC 2.7.7.13
   GTP + D-Mannose1-phosphate => PPi + GDP-mannose  (cytosol)
   Genes: bun:Bun01g_10450 or ppn:Palpr_3049 or ful:C4N20_04100

14. GDP-D-mannose 4,6-dehydratase (rxn38114_c), EC 4.2.1.47
   GDP-mannose => GDP-4-dehydro-D-rhamnose + H2O  (cytosol)
   Genes: bun:Bun01g_23370

15. GDP-L-fucose synthase (rxn32399_c), EC 1.1.1.271
   NADPH + H+ + GDP-4-dehydro-D-rhamnose <=> GDP-L-fucose + NADP  (cytosol)
   Genes: bun:Bun01g_23360

16. D-Allose-6-Phosphate Aldose-Ketose-Isomerase (rxn08113_c), EC 5.3.1.-
   D-Allose 6-phosphate <=> Allulose 6-phosphate  (cytosol)
   Genes: bun:Bun01g_21730 or pcay:FRD00_24375

Genes: fll:EI427_17620, clc:Calla_0017, flm:MY04_5412, bhl:Bache_0616, bun:Bun01g_18200, bme:BMEI1779, bun:Bun01g_02960, bun:Bun01g_00560, bun:Bun01g_21510, bcel:BcellWH2_02479, capr:EQM14_13655, bun:Bun01g_27390, bun:Bun01g_20850, bzg:C4H11_05075, marf:CJ739_2575, psac:PSM36_0293, bun:Bun01g_10450, ppn:Palpr_3049, ful:C4N20_04100, bun:Bun01g_23370, bun:Bun01g_23360, bun:Bun01g_21850, obt:OPIT5_14900, bun:Bun01g_21730, pcay:FRD00_24375, bun:Bun01g_02970, bcel:BcellWH2_02084